One subsystem of AGORA 1.03 Bacteroides caccae ATCC 43185, a genome-scale metabolic model of Bacteroides caccae ATCC 43185: 6 reactions and 3 genes.

- glycolaldehyde + H2O + NAD+ -> glycolate + 2 H+ + NADH in the cytosol. Glycolaldehyde Dehydrogenase (EC 1.2.1.21), no gene assigned.
- glycolate + NAD+ <-> glyoxylate + H+ + NADH in the cytosol. Glycolate dehydrogenase (NAD), no gene assigned.
- 2 glyoxylate + H+ -> 2-Hydroxy-3-oxopropanoate + CO2 in the cytosol. glyoxalate carboligase (EC 4.1.1.47), no gene assigned.
- 2-Hydroxy-3-oxopropanoate + H+ + NADH <-> D-glycerate + NAD+ in the cytosol. tartronate semialdehyde reductase (EC 1.1.1, 1.1.1.60), no gene assigned.
- H+ + (S)-lactaldehyde + NADH <-> (S)-propane-1,2-diol + NAD+ in the cytosol. lacaldehyde reductase (S-propane-1,2-diol forming) (EC 1.1.1.77), encoded by 411901.7.peg.3110.
- 2-phosphonatoglycolate(3-) + H2O -> glycolate + phosphate in the cytosol. Phosphoglycolate Phosphatase (EC 3.1.3.18), encoded by 411901.7.peg.1666 or 411901.7.peg.1782.

Subsystem: Glyoxylate and dicarboxylate metabolism